AGORA2 Escherichia coli DEC2A: Butanoate metabolism
Organism: Escherichia coli DEC2A
9 reactions and 11 genes.

reaction | equation | compartment | EC | gene rule | PMID
2-hydroxyglutarate dehydrogenase | 2-Oxoglutarate + H+ + NADH ⇌ 2-hydroxyglutarate + NAD+ | cytosol | 1.1.99.2 | WP_001339309.1 | -
(S)-3-Hydroxybutanoyl-coa[c] 3-epimerase | (S)-3-hydroxybutanoyl-CoA(4-) ⇌ (R)-3-hydroxybutanoyl-CoA(4-) | cytosol | 5.1.2.3 | (BD68_RS02425 or BD68_RS09830) or (BD68_RS09830 or BD68_RS02425) | -
Acetyl-CoA:acetoacetyl-CoA transferase, reversible | Acetoacetyl-CoA + Acetate ⇌ Acetoacetate + Acetyl-CoA | cytosol | 2.8.3.8 | (BD68_RS10380 or BD68_RS13210) and (BD68_RS13210 or BD68_RS10385) | -
(R)-3-Hydroxybutanoate:NAD+ oxidoreductase | (R)-3-hydroxybutyrate + NAD+ ⇌ Acetoacetate + H+ + NADH | cytosol | 1.1.1.30 | BD68_RS08490 | -
Acetyl-CoA:butyrate-CoA transferase, reversible | Acetate + Butanoyl-CoA ⇌ Acetyl-CoA + Butyrate | cytosol | 2.8.3.8 | (BD68_RS10385 or BD68_RS13210) and (BD68_RS10380 or BD68_RS13210) | -
glutaryl-CoA dehydrogenase | FAD + glutaryl-CoA(5-) + H+ → crotonoyl-CoA(4-) + CO2 + FADH2 | cytosol | 1.3.8.6 | - | -
acyl-CoA dehydrogenase (butanoyl-CoA) | crotonoyl-CoA(4-) + H+ + NADH ⇌ Butanoyl-CoA + NAD+ | cytosol | 1.3.8.1 | BD68_RS20275 | -
succinate-semialdehyde dehydrogenase (NAD), reversible | H2O + NAD+ + Succinic semialdehyde ⇌ 2 H+ + NADH + Succinate | cytosol | 1.2.1.16, 1.2.1.24 | BD68_RS13845 or WP_001163920.1 | -
succinate-semialdehyde dehydrogenase (NADP), reversible | H2O + NADP+ + Succinic semialdehyde ⇌ 2 H+ + NADPH + Succinate | cytosol | 1.2.1.16 | BD68_RS06515 or WP_001163920.1 | -

Genes: WP_001339309.1, BD68_RS02425, BD68_RS09830, BD68_RS10380, BD68_RS13210, BD68_RS10385, BD68_RS20275, BD68_RS08490, BD68_RS13845, WP_001163920.1, BD68_RS06515